De Novo Triacylglycerol Biosynthesis TG(18:3(9Z,12Z,15Z)/20:0/24:0) (SMP0067125, PW068135)

Organism: Mus musculus
Category: Metabolite Pathway / Metabolic

Summary:
A triglyceride (TG, triacylglycerol, TAG, or triacylglyceride) is an ester derived from glycerol and three fatty acids. Triglycerides are the main constituents of body fat in humans and other animals, as well as vegetable fat. They are also present in the blood to enable the bidirectional transference of adipose fat and blood glucose from the liver, and are a major component of human skin oils (Wikipedia). De novo biosynthesis of triglycerides is also known as the phosphatidic acid pathway, and it is mainly associated with the liver and adipose tissue. All membrane-localized enzymes are coloured dark green in the image. First, dihydroxyacetone phosphate (or glycerone phosphate) from glycolysis is used by the cytosolic enzyme glycerol-3-phosphate dehydrogenase [NAD(+)] to synthesize sn-glycerol 3-phosphate. Second, the mitochondrial outer membrane enzyme glycerol-3-phosphate acyltransferase esterifies an acyl-group to the sn-1 position of sn-glycerol 3-phosphate to form 1-acyl-sn-glycerol 3-phosphate (lysophosphatidic acid or LPA). The next three steps are localized to the endoplasmic reticulum membrane. The enzyme 1-acyl-sn-glycerol-3-phosphate acyltransferase converts LPA into phosphatidic acid (1,2-diacyl-sn-glycerol 3-phosphate) by esterifying an acyl-group to the sn-2 position of the glycerol backbone. Next, magnesium-dependent phosphatidate phosphatase catalyzes the conversion of phosphatidic acid into diacylglycerol. Last, the enzyme diacylglycerol O-acyltransferase synthesizes triacylglycerol from diacylglycerol and a fatty acyl-CoA.

Steps:
1. NADH + Dihydroxyacetone phosphate + Hydrogen Ion => NAD + Glycerol 3-phosphate; catalyst: Glycerol-3-phosphate dehydrogenase [NAD(+)], cytoplasmic (Gpd1)
2. alpha-Linolenoyl-CoA + Glycerol 3-phosphate => Coenzyme A + LPA(18:3(9Z,12Z,15Z)/0:0); catalyst: Glycerol-3-phosphate acyltransferase 1, mitochondrial (Gpam)
3. Transport: LPA(18:3(9Z,12Z,15Z)/0:0) [Mitochondrial Outer Membrane] => LPA(18:3(9Z,12Z,15Z)/0:0) [Endoplasmic Reticulum Membrane]
4. Eicosanoyl-CoA + LPA(18:3(9Z,12Z,15Z)/0:0) => Coenzyme A + PA(18:3(9Z,12Z,15Z)/20:0); catalyst: 1-acyl-sn-glycerol-3-phosphate acyltransferase beta (Agpat2)
5. Water + PA(18:3(9Z,12Z,15Z)/20:0) => DG(18:3(9Z,12Z,15Z)/20:0/0:0) + Phosphate; catalyst: Phosphatidate phosphatase LPIN1 (Lpin1)
6. Tetracosanoyl-CoA + DG(18:3(9Z,12Z,15Z)/20:0/0:0) => Coenzyme A + TG(18:3(9Z,12Z,15Z)/20:0/24:0); catalyst: Diacylglycerol O-acyltransferase 1 (Dgat1)

Linked pathways:
Glycolysis via Dihydroxyacetone phosphate

Proteins:
Diacylglycerol O-acyltransferase 1 (Dgat1, Q9Z2A7); Glycerol-3-phosphate acyltransferase 1, mitochondrial (Gpam, Q61586); Phosphatidate phosphatase LPIN1 (Lpin1, Q91ZP3); 1-acyl-sn-glycerol-3-phosphate acyltransferase beta (Agpat2, Q8K3K7); Glycerol-3-phosphate dehydrogenase [NAD(+)], cytoplasmic (Gpd1, P13707)

Metabolites:
Coenzyme A; DG(18:3(9Z,12Z,15Z)/20:0/0:0); Dihydroxyacetone phosphate; Eicosanoyl-CoA; Glycerol 3-phosphate; Hydrogen Ion; LPA(18:3(9Z,12Z,15Z)/0:0); NAD; NADH; PA(18:3(9Z,12Z,15Z)/20:0); Phosphate; TG(18:3(9Z,12Z,15Z)/20:0/24:0); Tetracosanoyl-CoA; Water; alpha-Linolenoyl-CoA

References:
PMID 8944226, PMID 3027100, PMID 3755721, PMID 3015943, PMID 11792863, PMID 11138012, PMID 16141072